Oxidative Phosphorylation in an organism or community that the file does not name
Subsystem of ModelinRefCondition_pqh2_p (SystemsBioinformatics/cbmpy), a genome-scale metabolic model of an organism or community that the file does not name. It holds 16 reactions.
The model file names no subsystems; reactions are grouped by the subsystem or pathway that their identifiers have in BiGG, VMH, KEGG or MetaCyc, so a group may be only a fragment of its pathway.

1. ATP synthase (four protons for one ATP) (periplasm), EC 3.6.3.14
   3 ADP [cytosol] + 3 Phosphate [cytosol] + 14 H+ [periplasm] => 3 ATP [cytosol] + 11 H+ [cytosol] + 3 H2O [cytosol]

2. NAD(P)H dehydrogenase (plastoquinone-8 & 3 protons) (tilacoide)
   4 H+ [cytosol] + NADPH [cytosol] + Plastoquinone [thylakoid lumen] => NADP+ [cytosol] + 3 H+ [thylakoid lumen] + Plastoquinol [thylakoid lumen]

3. NAD transhydrogenase, EC 1.6.1.1, 1.6.1.2, 1.6.1.3
   NAD+ + NADPH => NADH + NADP+  (cytosol)

4. thioredoxin reductase (NADPH), EC 1.6.4.5, 1.8.1.9
   H+ + NADPH + Oxidized thioredoxin => NADP+ + Reduced thioredoxin  (cytosol)

5. NAD(P)H dehydrogenase (plastoquinone-8 & 3 protons) (tilacoide)
   4 H+ [cytosol] + NADH [cytosol] + Plastoquinone [thylakoid lumen] => NAD+ [cytosol] + 3 H+ [thylakoid lumen] + Plastoquinol [thylakoid lumen]

6. Succinate dehyrdogenase
   Ubiquinone-8 [cytosol] + FADH2 [extracellular space] <=> Ubiquinol-8 [cytosol] + FAD [cytosol]

7. ATP synthetase(u)
   3 ADP [cytosol] + 3 Phosphate [cytosol] + 14 H+ [thylakoid lumen] => 3 ATP [cytosol] + 11 H+ [cytosol] + 3 H2O [cytosol]

8. NADH dehydrogenase 2 (plastoquinone-8) (tilacoide)
   H+ [cytosol] + NADH [cytosol] + Plastoquinone [thylakoid lumen] => NAD+ [cytosol] + Plastoquinol [thylakoid lumen]

9. NADH dehydrogenase (ubiquinone-8 )
   H+ + NADH + Ubiquinone-8 => NAD+ + Ubiquinol-8  (cytosol)

10. NAD(P)H dehydrogenase (plastoquinone-8 & 3 protons) (periplasm)
   4 H+ [cytosol] + NADPH [cytosol] + Plastoquinone [periplasm] => NADP+ [cytosol] + 3 H+ [periplasm] + Plastoquinol [periplasm]

11. cytochrome b6/f complex periplasm
   2 H+ [cytosol] + Plastoquinol [periplasm] + 2 Ferricytochrome c6 [periplasm] => 4 H+ [periplasm] + Plastoquinone [periplasm] + 2 Ferrocytochrome c6 [periplasm]

12. cytochrome c oxidase, synechocystis (2 protons)
   4 H+ [cytosol] + 2 Ferrocytochrome c6 [periplasm] + 0.5 O2 [periplasm] => 2 H+ [periplasm] + 2 Ferricytochrome c6 [periplasm] + H2O [periplasm]

13. NAD(P)H dehydrogenase (plastoquinone-8 & 3 protons) (periplasm)
   4 H+ [cytosol] + NADH [cytosol] + Plastoquinone [periplasm] => NAD+ [cytosol] + 3 H+ [periplasm] + Plastoquinol [periplasm]

14. cytochrome oxidase bd (plastocianine-8_ 2 protons) (periplasm)
   Plastoquinol + 0.5 O2 => Plastoquinone + H2O  (periplasm)

15. cytochrome b6/f complex periplasm
   2 H+ [cytosol] + 2 Plastocyanin(Cu2+) [periplasm] + Plastoquinol [periplasm] => 4 H+ [periplasm] + 2 Plastocyanin(Cu+) [periplasm] + Plastoquinone [periplasm]

16. cytochrome c oxidase, synechocystis (2 protons periplasm)
   4 H+ [cytosol] + 2 Plastocyanin(Cu+) [periplasm] + 0.5 O2 [periplasm] => 2 H+ [periplasm] + 2 Plastocyanin(Cu2+) [periplasm] + H2O [periplasm]